One subsystem of AGORA2 Escherichia coli DEC2D, a genome-scale metabolic model of Escherichia coli DEC2D, version 2.01: 3 reactions and 9 genes.

reaction | equation | compartment | EC | gene rule | PMID
Superoxide Dismutase | 2 H+ + 2 superoxide → Hydrogen peroxide + O2 | cytosol | 1.15.1.1 | BE94_RS02125 or (BE94_RS14470 or WP_000007283.1) or (BE94_RS14515 or BE94_RS12375) or WP_001298528.1 | -
hydrogen peroxide reductase (thioredoxin) | Hydrogen peroxide + Reduced thioredoxin → 2 H2O + Oxidized thioredoxin | cytosol | 1.11.1.7 | BE94_RS02865 | -
Hydrogen-Peroxide:Hydrogen-Peroxide Oxidoreductase Ec:1.11.1.6 | 2 Hydrogen peroxide → 2 H2O + O2 | cytosol | 1.11.1.6 | (BE94_RS14090 or BE94_RS01940) or (BE94_RS01940 or BE94_RS14090) | -

Subsystem: ROS detoxification